Alkaloid biosynthesis II in an organism or community that the file does not name
Subsystem of AlgaGEM (anvasquezre/cobrapy_pipeline), a genome-scale metabolic model of an organism or community that the file does not name. It holds 7 reactions and 14 genes.

1. phenylalanine ammonia-lyase 1 (PAL1), EC 4.3.1.5
   L-Phenylalanine_c ⇌ trans-Cinnamate + NH3_c  (cytosol)
   Genes: At2g37040 or At3g10340 or At3g53260 or At5g04230

2. tropinone reductase, putative / tropine dehydrogenase, putative, EC 1.1.1.206
   Tropinone + NADPH + H+_c → Tropine + NADP+  (cytosol)
   Genes: CHLREDRAFT_128624

3. branched chain alpha-keto acid dehydrogenase E2 subunit (din3), EC 2.3.1.-
   Tropine → Acetyltropine  (cytosol)
   Genes: CHLREDRAFT_165799 or CHLREDRAFT_173749 or CHLREDRAFT_76671

4. copper amine oxidase, putative, EC 1.4.3.6
   N-Methylputrescine + Oxygen_c → 1-Methylpyrrolinium + H2O2 + NH3_c  (cytosol)
   Genes: CHLREDRAFT_176519 or CHLREDRAFT_178662 or CHLREDRAFT_206147

5. CHLREDRAFT_105291 hypothetical protein  [SP:A8J5W6_CHLRE]
   Ecgonine methyl ester + H2O_c → Ecgonine + Methanol  (cytosol)
   Genes: CHLREDRAFT_105291 or CHLREDRAFT_206128 or CHLREDRAFT_6075

6. branched chain alpha-keto acid dehydrogenase E2 subunit (din3), EC 2.3.1.-
   Pseudotropine → Acetylpseudotropine  (cytosol)
   Genes: CHLREDRAFT_165799 or CHLREDRAFT_173749 or CHLREDRAFT_76671

7. copper amine oxidase, putative, EC 1.4.3.6
   Cadaverine + H2O_c + Oxygen_c → 5-Aminopentanal + NH3_c + H2O2  (cytosol)
   Genes: CHLREDRAFT_176519 or CHLREDRAFT_178662 or CHLREDRAFT_206147

Genes: At2g37040, At3g10340, At3g53260, At5g04230, CHLREDRAFT_128624, CHLREDRAFT_176519, CHLREDRAFT_178662, CHLREDRAFT_206147, CHLREDRAFT_105291, CHLREDRAFT_206128, CHLREDRAFT_6075, CHLREDRAFT_165799, CHLREDRAFT_173749, CHLREDRAFT_76671